Pathway: Phenylalanine, tyrosine and tryptophan biosynthesis - Calothrix sp. 336/3
KEGG pathway calh00400
Organism: Calothrix sp. 336/3 (Prokaryotes > Bacteria > Cyanobacteriota > Calothrix)
Projected from a reference pathway through KEGG orthologs, so not all of it need apply to this organism.
Class: Metabolism > Amino acid metabolism

Tryptophan biosynthesis, chorismate => tryptophan (module M00023, complete in this genome):
1) Chorismate => Anthranilate. Chorismate + Ammonia <=> Anthranilate + Pyruvate + H2O (R00985, EC 4.1.3.27). Catalysed by anthranilate synthase component I: IJ00_18855; anthranilate synthase component II: IJ00_05040. Alternatively: Chorismate + L-Glutamine <=> Anthranilate + Pyruvate + L-Glutamate (R00986, EC 4.1.3.27). Catalysed by anthranilate synthase component I: IJ00_18855; anthranilate synthase component II: IJ00_05040.
2) Anthranilate <=> N-(5-Phospho-D-ribosyl)anthranilate. N-(5-Phospho-D-ribosyl)anthranilate + Diphosphate <=> Anthranilate + 5-Phospho-alpha-D-ribose 1-diphosphate (R01073, EC 2.4.2.18). Catalysed by anthranilate phosphoribosyltransferase: IJ00_24345.
3) N-(5-Phospho-D-ribosyl)anthranilate <=> 1-(2-Carboxyphenylamino)-1-deoxy-D-ribulose 5-phosphate (R03509, EC 5.3.1.24). Catalysed by phosphoribosylanthranilate isomerase: IJ00_07415.
4) 1-(2-Carboxyphenylamino)-1-deoxy-D-ribulose 5-phosphate <=> Indoleglycerol phosphate. 1-(2-Carboxyphenylamino)-1-deoxy-D-ribulose 5-phosphate <=> Indoleglycerol phosphate + CO2 + H2O (R03508, EC 4.1.1.48). Catalysed by indole-3-glycerol phosphate synthase: IJ00_25470.
5) Indoleglycerol phosphate <=> L-Tryptophan. L-Serine + Indoleglycerol phosphate <=> L-Tryptophan + D-Glyceraldehyde 3-phosphate + H2O (R02722, EC 4.2.1.20). Catalysed by tryptophan synthase alpha chain: IJ00_25100; tryptophan synthase beta chain: IJ00_04410.

Shikimate pathway, phosphoenolpyruvate + erythrose-4P => chorismate (module M00022, partly present):
1) Phosphoenolpyruvate + D-Erythrose 4-phosphate => 2-Dehydro-3-deoxy-D-arabino-heptonate 7-phosphate. Phosphoenolpyruvate + D-Erythrose 4-phosphate + H2O <=> 2-Dehydro-3-deoxy-D-arabino-heptonate 7-phosphate + Orthophosphate (R01826, EC 2.5.1.54). Catalysed by 3-deoxy-7-phosphoheptulonate synthase: IJ00_00370, IJ00_00620.
2) 2-Dehydro-3-deoxy-D-arabino-heptonate 7-phosphate => 3-Dehydroquinate. 2-Dehydro-3-deoxy-D-arabino-heptonate 7-phosphate <=> 3-Dehydroquinate + Orthophosphate (R03083, EC 4.2.3.4). Catalysed by 3-dehydroquinate synthase: IJ00_01625.
3) 3-Dehydroquinate <=> 3-Dehydroshikimate. 3-Dehydroquinate <=> 3-Dehydroshikimate + H2O (R03084, EC 4.2.1.10). Catalysed by 3-dehydroquinate dehydratase II: IJ00_11835.
4) 3-Dehydroshikimate <=> Shikimate. Reaction R02413. No gene is listed for this step.
5) Shikimate => Shikimate 3-phosphate. ATP + Shikimate <=> ADP + Shikimate 3-phosphate (R02412, EC 2.7.1.71). Catalysed by shikimate kinase: IJ00_20235.
6) Shikimate 3-phosphate <=> 5-O-(1-Carboxyvinyl)-3-phosphoshikimate. Phosphoenolpyruvate + Shikimate 3-phosphate <=> Orthophosphate + 5-O-(1-Carboxyvinyl)-3-phosphoshikimate (R03460, EC 2.5.1.19). Catalysed by 3-phosphoshikimate 1-carboxyvinyltransferase: IJ00_06610.
7) 5-O-(1-Carboxyvinyl)-3-phosphoshikimate => Chorismate. 5-O-(1-Carboxyvinyl)-3-phosphoshikimate <=> Chorismate + Orthophosphate (R01714, EC 4.2.3.5). Catalysed by chorismate synthase: IJ00_06960.

Phenylalanine biosynthesis, chorismate => phenylpyruvate => phenylalanine (module M00024, partly present):
1) Chorismate <=> Prephenate (R01715, EC 5.4.99.5). Catalysed by chorismate mutase: IJ00_14235.
2) Prephenate => Phenylpyruvate. Prephenate <=> Phenylpyruvate + H2O + CO2 (R01373, EC 4.2.1.51). Catalysed by prephenate dehydratase: IJ00_19195.
3) Phenylpyruvate <=> L-Phenylalanine. L-Phenylalanine + 2-Oxoglutarate <=> Phenylpyruvate + L-Glutamate (R00694, EC 2.6.1.1, 2.6.1.9). Catalysed by aspartate aminotransferase: IJ00_16395; histidinol-phosphate aminotransferase: IJ00_10720, IJ00_14465.

Further reactions:
3-(4-Hydroxyphenyl)pyruvate <=> L-Tyrosine. L-Tyrosine + 2-Oxoglutarate <=> 3-(4-Hydroxyphenyl)pyruvate + L-Glutamate (R00734, EC 2.6.1.1, 2.6.1.9). Catalysed by aspartate aminotransferase: IJ00_16395; histidinol-phosphate aminotransferase: IJ00_10720, IJ00_14465.
L-Arogenate => L-Tyrosine. L-Arogenate + NADP+ <=> L-Tyrosine + CO2 + NADPH + H+ (R00733, EC 1.3.1.78). Catalysed by arogenate dehydrogenase (NADP+): IJ00_23290.
L-Arogenate => L-Phenylalanine. L-Arogenate <=> L-Phenylalanine + H2O + CO2 (R00691, EC 4.2.1.51). Catalysed by prephenate dehydratase: IJ00_19195.
Indoleglycerol phosphate <=> Indole. Indoleglycerol phosphate <=> Indole + D-Glyceraldehyde 3-phosphate (R02340, EC 4.2.1.20). Catalysed by tryptophan synthase alpha chain: IJ00_25100; tryptophan synthase beta chain: IJ00_04410.
Indole => L-Tryptophan. L-Serine + Indole <=> L-Tryptophan + H2O (R00674, EC 4.2.1.20). Catalysed by tryptophan synthase alpha chain: IJ00_25100; tryptophan synthase beta chain: IJ00_04410.

Modules complete in this genome:
Tryptophan biosynthesis, chorismate => tryptophan (M00023)
